Lactobacillus plantarum strain RI-011 (Tjmoutinho/Lactobacillus): Lysine degradation
Organism: Lactiplantibacillus plantarum
3 reactions and 2 genes.
The model file names no subsystems; reactions are grouped by the subsystem or pathway that their identifiers have in BiGG, VMH, KEGG or MetaCyc, so a group may be only a fragment of its pathway.

- L-3-Aminobutyryl-CoA ⇌ NH3 + H+ + Crotonyl-CoA in the cytosol. L-3-Aminobutyryl-CoA ammonia-lyase (EC 4.3.1.14), encoded by 1590_._360_._peg_._1161.
- 2-Oxo-6-aminocaproate → H2O + H+ + delta1-Piperideine-2-carboxylate in the cytosol. 6-Amino-2-oxohexanoate cyclation, no gene assigned.
- H2O + NADP + Lysopine ⇌ NADPH + Pyruvate + L-Lysine + H+ in the cytosol. N2-(D-1-carboxylethyl)-L-lysine:NADP+ oxidoreductase (L-lysine-forming) (EC 1.5.1.16), encoded by 1590_._360_._peg_._1925.